One subsystem of Pseudoalteromonas haloplanktis TAC125 SEED model (ModelSEED/ProjectNotebooks), a genome-scale metabolic model of Pseudoalteromonas translucida TAC125: 3 reactions and 2 genes.

1. ATP:thiamin-phosphate phosphotransferase, EC 2.7.4.16
   ATP + Thiamine phosphate <-> ADP + TPP  (cytosol)
   Genes: peg.2436

2. ATP:4-amino-5-hydroxymethyl-2-methylpyrimidine 5-phosphotransferase, EC 2.7.1.49
   ATP + Toxopyrimidine <-> ADP + 4-Amino-5-phosphomethyl-2-methylpyrimidine  (cytosol)
   Genes: peg.466

3. ATP:4-amino-2-methyl-5-phosphomethylpyrimidine phosphotransferase, EC 2.7.4.7
   ATP + 4-Amino-5-phosphomethyl-2-methylpyrimidine <-> ADP + 4-Amino-2-methyl-5-diphosphomethylpyrimidine  (cytosol)
   Genes: peg.466

Subsystem: Thiamin biosynthesis